NP_bin_56_pep (JianfengLiu1/Biohydrogen_GEMs_iMeta): Transport, extracellular
Organism: an organism or community that the file does not name
15 reactions and 4 genes.
The model file names no subsystems; reactions are grouped by the subsystem or pathway that their identifiers have in BiGG, VMH, KEGG or MetaCyc, so a group may be only a fragment of its pathway.

reaction | equation | compartment | EC | gene rule | PMID
ACALDt: Acetaldehyde reversible transport | Acetaldehyde [extracellular space] <-> Acetaldehyde [cytosol] | several | - | none (spontaneous) | -
BZt: Benzoate transport (diffusion) | Benzoate [extracellular space] <-> Benzoate [cytosol] | several | - | none (spontaneous) | -
CO2t: CO2 transporter via diffusion | CO2 [extracellular space] <-> CO2 [cytosol] | several | - | none (spontaneous) | -
DRIBabc: Deoxyribose transport via ABC system | ATP [cytosol] + Deoxyribose [extracellular space] + H2O [cytosol] -> ADP [cytosol] + Deoxyribose [cytosol] + H+ [cytosol] + Phosphate [cytosol] | several | - | NP_bin_56_GM000687 and NP_bin_56_GM001497 | -
H2Ot: H2O transport via diffusion | H2O [extracellular space] <-> H2O [cytosol] | several | - | none (spontaneous) | -
NMNTP: Nmntp | H+ [extracellular space] + NMN [extracellular space] -> H+ [cytosol] + NMN [cytosol] | several | - | - | -
PNTOt2: Pantothenate reversible transport via proton symport | H+ [extracellular space] + (R)-Pantothenate [extracellular space] -> H+ [cytosol] + (R)-Pantothenate [cytosol] | several | - | - | -
PROt2r: L proline reversible transport via proton symport | H+ [extracellular space] + L-Proline [extracellular space] -> H+ [cytosol] + L-Proline [cytosol] | several | - | NP_bin_56_GM001908 | -
PROt4: Na+/Proline-L symporter | Sodium [extracellular space] + L-Proline [extracellular space] -> Sodium [cytosol] + L-Proline [cytosol] | several | - | NP_bin_56_GM001908 | -
PYRt2: Pyruvate transport in via proton symport | H+ [extracellular space] + Pyruvate [extracellular space] -> H+ [cytosol] + Pyruvate [cytosol] | several | - | NP_bin_56_GM001441 | -
Boundary reactions, extracellular space, both ways: D Arabinose; L-Arginine; Nitric oxide; Pyridoxine; L-Homoserine.